One subsystem of SRR9219910.asm1 (Gibbons-Lab/2021_microbiome_course_data), a genome-scale metabolic model of an organism or community that the file does not name: 5 reactions and 16 genes.
The model file names no subsystems; reactions are grouped by the subsystem or pathway that their identifiers have in BiGG, VMH, KEGG or MetaCyc, so a group may be only a fragment of its pathway.

- 2 H+ [cytosol] + Menaquinol 7 [cytosol] + 0.5 O2 [cytosol] → H2O [cytosol] + 2 H+ [extracellular space] + Menaquinone 7 [cytosol]. Menaquinol oxidase  71 protons, encoded by (k141_125_31 and k141_125_32) or (k141_41_56 and k141_41_57) or (k141_125_32 and k141_24_69 and k141_55_48 and k141_55_49). MetaNetX MNXR97037.
- 4 H+ [cytosol] + Menaquinol 7 [cytosol] + 0.5 O2 [cytosol] → H2O [cytosol] + 4 H+ [extracellular space] + Menaquinone 7 [cytosol]. Menauinol oxidase  72 protons, encoded by k141_41_56 and k141_41_57 and k141_41_58. MetaNetX MNXR97038.
- FMN C17H19N4O9P + H+ + Nicotinamide adenine dinucleotide phosphate - reduced → Flavin mononucleotide reduced C17H21N4O9P + Nicotinamide adenine dinucleotide phosphate in the cytosol. FMN reductase  NADPH dependent, encoded by k141_55_14. MetaNetX MNXR99608.
- Farnesyl diphosphate + H2O + Protoheme → Heme O C49H56FeN4O5 + Diphosphate in the cytosol. Heme O synthase (EC 2.5.1.-), encoded by k141_41_54. Rhea 28070, 28071; KEGG R07411; MetaNetX MNXR100596.
- 2 H+ [cytosol] + Menaquinol 7 [cytosol] + Nitrate [cytosol] → H2O [cytosol] + 2 H+ [extracellular space] + Menaquinone 7 [cytosol] + Nitrite [cytosol]. Nitrate reductase, encoded by k141_36_28 or (k141_36_28 and k141_75_3) or (k141_188_2 and k141_188_4 and k141_188_5) or (k141_188_3 and k141_188_4 and k141_188_5). MetaNetX MNXR102059.

Genes: k141_125_31, k141_125_32, k141_41_56, k141_41_57, k141_24_69, k141_55_48, k141_55_49, k141_41_58, k141_55_14, k141_41_54, k141_36_28, k141_75_3, k141_188_2, k141_188_4, k141_188_5, k141_188_3

Subsystem: Membrane bioenergetics